Reactions with no subsystem in an organism or community that the file does not name
Subsystem of SRR9274765.asm1 (Gibbons-Lab/2021_microbiome_course_data), a genome-scale metabolic model of an organism or community that the file does not name. It holds 47 reactions and 34 genes.

1. Aryl alcohol dehydrogenase
   Nicotinamide adenine dinucleotide - reduced + Phenylacetaldehyde <=> Nicotinamide adenine dinucleotide + Phenylethyl alcohol  (cytosol)
   Genes: k141_24_5

2. Phosphoadenylyl selenate reductase  thioredoxin
   3'-Phosphoadenylylselenate + Reduced thioredoxin => 2 H+ + Adenosine 3',5'-bisphosphate + Selenite + Oxidized thioredoxin  (cytosol)
   Genes: k141_13_25 or k141_152_14 or k141_160_138

3. Phosphomethylpyrimidine synthase
   5-amino-1-(5-phospho-D-ribosyl)imidazole + S-Adenosyl-L-methionine => 4-Amino-2-methyl-5-phosphomethylpyrimidine + Carbon monoxide + 5'-Deoxyadenosine + Formate + H+ + L-Methionine  (cytosol)
   Genes: k141_20_7

4. 4-amino-5-hydroxymethyl-2-methylpyrimidine 5-phosphotransferase (ATP)
   4-Amino-2-methyl-5-phosphomethylpyrimidine + ATP => 2-Methyl-4-amino-5-hydroxymethylpyrimidine diphosphate + ADP + H+  (cytosol)

5. Biomass reaction
   0.000223 10-Formyltetrahydrofolate + 0.513689 L-Alanine + 0.000223 S-Adenosyl-L-methionine + 0.295792 L-Arginine + 0.241055 L-Asparagine + 0.241055 L-Aspartate + 54.1248 ATP + 0.005205 Calcium + 0.005205 Chloride + 0.000576 Coenzyme A + 0.0001 Co2+ + 0.133508 CTP + 0.000709 Copper + 0.09158 L-Cysteine + 0.026166 DATP + 0.027017 DCTP + 0.027017 DGTP + 0.026166 DTTP + 0.000223 Flavin adenine dinucleotide oxidized + 0.006715 Fe2+ + 0.007808 Iron (Fe3+) + 0.26316 L-Glutamine + 0.26316 L-Glutamate + 0.612638 Glycine + 0.215096 GTP + 48.6015 H2O + 0.094738 L-Histidine + 0.290529 L-Isoleucine + 0.195193 Potassium + 0.450531 L-Leucine + 0.343161 L-Lysine + 0.153686 L-Methionine + 0.008675 Magnesium + 0.000223 5,10-Methylenetetrahydrofolate + 0.000691 Manganese + 0.0001 Menaquinol 8 + 0.001831 Nicotinamide adenine dinucleotide + 0.000447 Nicotinamide adenine dinucleotide phosphate + 0.185265 L-Phenylalanine + 0.221055 L-Proline + 0.000223 Pyridoxal 5'-phosphate + 0.000223 Riboflavin C17H20N4O6 + 0.215792 L-Serine + 0.004338 Sulfate + 0.000223 5,6,7,8-Tetrahydrofolate + 0.000223 Thiamine diphosphate + 0.253687 L-Threonine + 0.056843 L-Tryptophan + 0.137896 L-Tyrosine + 0.1 Undecaprenyl-diphospho-N-acetylmuramoyl-(N-acetylglucosamine)-L-ala-D-glu-meso-2,6-diaminopimeloyl-D-ala-D-ala + 0.144104 UTP + 0.423162 L-Valine + 0.000341 Zinc => 53.95 ADP + 53.95 H+ + 53.9457 Phosphate + 0.773903 Diphosphate  (cytosol)

6. Alcohol dehydrogenase  forward rxn  ethanol   acetaldehyde
   Ethanol + Pyrroloquinoline-quinone => Acetaldehyde + Reduced pyrroloquinoline-quinone  (periplasm)
   Genes: k141_125_35

7. Anthranilate synthase (NH3)
   Chorismate + Ammonia => Anthranilate + H2O + Pyruvate  (cytosol)
   Genes: k141_66_14 and k141_66_15

8. Pyruvate acetaldehydetransferase (decarboxylating)
   2 H+ + Pyruvate + Thiamine diphosphate => 2-(alpha-Hydroxyethyl)thiamine diphosphate + CO2  (cytosol)
   Genes: k141_12_5

9. 2-aceto-2-hydroxybutanoate synthase
   2-(alpha-Hydroxyethyl)thiamine diphosphate + 2-Oxobutanoate => (S)-2-Aceto-2-hydroxybutanoate + H+ + Thiamine diphosphate  (cytosol)
   Genes: k141_12_5

10. PDC
   2-(alpha-Hydroxyethyl)thiamine diphosphate <=> Acetaldehyde + Thiamine diphosphate  (cytosol)

11. Acetolactate synthase
   2-(alpha-Hydroxyethyl)thiamine diphosphate + Pyruvate => (S)-2-Acetolactate + H+ + Thiamine diphosphate  (cytosol)
   Genes: k141_12_5

12. L-alanine dehydrogenase
   2 H+ + Nicotinamide adenine dinucleotide - reduced + Ammonia + Pyruvate => L-Alanine + H2O + Nicotinamide adenine dinucleotide  (cytosol)
   Genes: k141_163_34

13. L-aspartate oxidase (deaminating; oxaloacetate)
   L-Aspartate + H2O + O2 => Hydrogen peroxide + H+ + Ammonia + Oxaloacetate  (cytosol)
   Genes: k141_143_210

14. CTP synthase (NH3)
   ATP + Ammonia + UTP => ADP + CTP + H+ + Phosphate  (cytosol)
   Genes: k141_113_51

15. Diaminohydroxyphosphoribosylaminopyrimidine deaminase
   2 5 Diamino 6 hydroxy 4 5 phosphoribosylamino pyrimidine + H2O => 5-Amino-6-(5'-phosphoribosylamino)uracil + Ammonia  (cytosol)
   Genes: k141_143_23

16. FGFT
   N2-Formyl-N1-(5-phospho-D-ribosyl)glycinamide + 2 H+ + 5,6,7,8-Tetrahydrofolate => N1-(5-Phospho-D-ribosyl)glycinamide + H2O + 5,10-Methenyltetrahydrofolate  (cytosol)
   Genes: k141_15_42

17. Flavodoxin reductase (NADPH), EC 1.19.1.1
   Flavodoxin (oxidized) - obsolete + H+ + Nicotinamide adenine dinucleotide phosphate - reduced => Flavodoxin (reduced) - obsolete + Nicotinamide adenine dinucleotide phosphate  (cytosol)
   Genes: k141_5_25

18. Aldose 1 epimerase
   D-Galactose <=> Alpha D galactose  (cytosol)
   Genes: k141_160_96

19. Galactokinase
   Alpha D galactose + ATP => ADP + Alpha-D-Galactose 1-phosphate + H+  (cytosol)
   Genes: k141_160_94

20. Glutamine synthetase
   ATP + L-Glutamate + Ammonia => ADP + L-Glutamine + Phosphate  (cytosol)
   Genes: k141_129_1 or k141_144_57

21. Glutamyl tRNA synthetase
   ATP + L-Glutamate + TRNA (Glu) => AMP + L-Glutamyl-tRNA(Glu) + Diphosphate  (cytosol)
   Genes: k141_154_11

22. Glutaredoxin reductase, EC 1.8.4.2
   Glutaredoxin (oxidized) + 2 Reduced glutathione => Glutaredoxin (reduced) + Oxidized glutathione  (cytosol)

23. Histidinol dehydrogenase
   L-Histidinol + Nicotinamide adenine dinucleotide => 2 H+ + L-Histidinal + Nicotinamide adenine dinucleotide - reduced  (cytosol)
   Genes: k141_160_131

24. Histidinal dehydrogenase
   H2O + L-Histidinal + Nicotinamide adenine dinucleotide => H+ + L-Histidine + Nicotinamide adenine dinucleotide - reduced  (cytosol)
   Genes: k141_160_131

25. 2C-methyl-D-erythritol 2,4 cyclodiphosphate dehydratase (FRDX)
   2-C-methyl-D-erythritol 2,4-cyclodiphosphate + 2 Reduced ferredoxin + H+ => 2 Oxidized ferredoxin + 1-hydroxy-2-methyl-2-(E)-butenyl 4-diphosphate + H2O  (cytosol)
   Genes: k141_182_16

26. NADH peroxidase, EC 1.11.1.1
   Hydrogen peroxide + H+ + Nicotinamide adenine dinucleotide - reduced => 2 H2O + Nicotinamide adenine dinucleotide  (cytosol)
   Genes: k141_117_25 or (k141_143_8 and k141_143_9)

27. NADH oxidase, EC 1.6.3.1, 1.6.3.3
   H+ + Nicotinamide adenine dinucleotide - reduced + O2 => Hydrogen peroxide + Nicotinamide adenine dinucleotide  (cytosol)
   Genes: k141_117_25

28. Naphthoate synthase a
   H+ + O-Succinylbenzoyl-CoA => 1,4-Dihydroxy-2-naphthoyl-CoA + H2O  (cytosol)
   Genes: k141_117_20

29. Naphthoate synthase b
   1,4-Dihydroxy-2-naphthoyl-CoA + H2O => Coenzyme A + 1,4-Dihydroxy-2-naphthoate + H+  (cytosol)

30. Pyrodoxine-5-phosphate synthase a
   Nicotinamide adenine dinucleotide + O-Phospho-4-hydroxy-L-threonine => 2-Amino-3-oxo-4-phosphonooxybutyrate + H+ + Nicotinamide adenine dinucleotide - reduced  (cytosol)
   Genes: k141_23_10

31. Pyrodoxine-5-phosphate synthase b
   2-Amino-3-oxo-4-phosphonooxybutyrate + H+ => 3-Amino-2-oxopropyl phosphate + CO2  (cytosol)

32. Pyrodoxine-5-phosphate synthase c
   3-Amino-2-oxopropyl phosphate + 1-deoxy-D-xylulose 5-phosphate <=> 2 H2O + H+ + Pyridoxine 5'-phosphate + Phosphate  (cytosol)
   Genes: k141_74_20

33. Prenyl transferase
   Farnesyl diphosphate + 4 Isopentenyl diphosphate => All-trans-Heptaprenyl diphosphate + 4 Diphosphate  (cytosol)
   Genes: k141_53_39

34. L-threonine deaminase
   L-Threonine => 2-Oxobutanoate + H+ + Ammonia  (cytosol)
   Genes: k141_133_49

35. Tryptophan synthase
   C'-(3-Indolyl)-glycerol 3-phosphate => Glyceraldehyde 3-phosphate + Indole  (cytosol)
   Genes: k141_66_10 and k141_66_16

36. Tryptophan synthase
   Indole + L-Serine <=> H2O + L-Tryptophan  (cytosol)
   Genes: k141_66_10 and k141_66_16

37. Aromatic amino acid aminotransferase phenylalanine
   Indolepyruvate + L-Phenylalanine <=> Phenylpyruvate + L-Tryptophan  (cytosol)
   Genes: k141_11_54

38. Aromatic amino acid aminotransferase phenylalanine
   4-Methyl-2-oxopentanoate + L-Phenylalanine <=> L-Leucine + Phenylpyruvate  (cytosol)
   Genes: k141_11_54

39. Aromatic amino acid aminotransferase tryptophan
   4-Methyl-2-oxopentanoate + L-Tryptophan <=> Indolepyruvate + L-Leucine  (cytosol)
   Genes: k141_11_54

40. Aromatic amino acid aminotransferase tryptophan
   (S)-3-Methyl-2-oxopentanoate + L-Tryptophan <=> L-Isoleucine + Indolepyruvate  (cytosol)
   Genes: k141_11_54

41. Aromatic amino acid aminotransferase phenylalanine
   (S)-3-Methyl-2-oxopentanoate + L-Phenylalanine <=> L-Isoleucine + Phenylpyruvate  (cytosol)
   Genes: k141_11_54

42. Aromatic amino acid aminotransferase tyrosine
   (S)-3-Methyl-2-oxopentanoate + L-Tyrosine <=> 3-(4-Hydroxyphenyl)pyruvate + L-Isoleucine  (cytosol)
   Genes: k141_11_54

43. Aromatic amino acid aminotransferase tyrosine
   4-Methyl-2-oxopentanoate + L-Tyrosine <=> 3-(4-Hydroxyphenyl)pyruvate + L-Leucine  (cytosol)
   Genes: k141_11_54

44. Aromatic amino acid aminotransferase tyrosine
   Phenylpyruvate + L-Tyrosine <=> 3-(4-Hydroxyphenyl)pyruvate + L-Phenylalanine  (cytosol)
   Genes: k141_11_54

45. Aromatic amino acid aminotransferase tyrosine
   Indolepyruvate + L-Tyrosine <=> 3-(4-Hydroxyphenyl)pyruvate + L-Tryptophan  (cytosol)
   Genes: k141_11_54

46. Glycine oxidoreductase (NADH)
   Glyoxylate + 2 H+ + Nicotinamide adenine dinucleotide - reduced + Ammonia => Glycine + H2O + Nicotinamide adenine dinucleotide  (cytosol)
   Genes: k141_163_34

47. Glycine oxidase
   Glycine + H2O + O2 => Glyoxylate + Hydrogen peroxide + H+ + Ammonia  (cytosol)
   Genes: k141_20_6

Genes: k141_24_5, k141_12_5, k141_13_25, k141_152_14, k141_160_138, k141_20_7, k141_163_34, k141_125_35, k141_66_14, k141_66_15, k141_143_210, k141_113_51, k141_143_23, k141_15_42, k141_5_25, k141_160_94, k141_160_96, k141_129_1, k141_144_57, k141_154_11, k141_20_6, k141_160_131, k141_182_16, k141_117_25, k141_143_8, k141_143_9, k141_117_20, k141_23_10, k141_74_20, k141_53_39, k141_133_49, k141_66_10, k141_66_16, k141_11_54